Cholesterol metabolism in Escherichia coli KTE185
Subsystem of AGORA2 Escherichia coli KTE185, a genome-scale metabolic model of Escherichia coli KTE185, version 2.01. It holds 5 reactions and 5 genes.

reaction | equation | compartment | EC | gene rule | PMID
Dimethylallyltranstransferase | Dimethylallyl diphosphate + Isopentenyl diphosphate -> Geranyl diphosphate + Diphosphate | cytosol | 2.5.1.1 | unknown gene and A13G_RS05515 and unknown gene and (A13G_RS20135 or WP_001682646.1) | -
Geranyltranstransferase | Geranyl diphosphate + Isopentenyl diphosphate -> Farnesyl diphosphate + Diphosphate | cytosol | 2.5.1.10 | ((WP_001682646.1 or A13G_RS20135) and unknown genes and A13G_RS05515) or (WP_001682646.1 or A13G_RS20135) | -
Farnesyltranstransferase | Farnesyl diphosphate + Isopentenyl diphosphate -> 2-trans,6-trans,10-trans-geranylgeranyl diphosphate(3-) + Diphosphate | cytosol | 2.5.1.29 | A13G_RS05515 | -
Farnesyltranstransferase (Trans, Trans, Cis-Geranylgeranyl Diphosphate-Generating) | Farnesyl diphosphate + Isopentenyl diphosphate -> Diphosphate + trans,trans,cis-Geranylgeranyl diphosphate | cytosol | 2.5.1.- | A13G_RS21230 | -
Squalene epoxidase (nad[c]) | H+ + NADH + O2 + squalene -> (S)-2,3-epoxysqualene + H2O + NAD+ | cytosol | - | WP_001298417.1 | -

Genes: A13G_RS05515, A13G_RS20135, WP_001682646.1, A13G_RS21230, WP_001298417.1